One subsystem of AGORA2 Escherichia coli DEC2C, a genome-scale metabolic model of Escherichia coli DEC2C, version 2.01: 16 reactions and 19 genes.

reaction | equation | compartment | EC | gene rule | PMID
ATP phosphoribosyltransferase | ATP + 5-Phospho-alpha-D-ribose 1-diphosphate => Diphosphate + 1-(5-Phosphoribosyl)-ATP | cytosol | 2.4.2.17 | 868140.3.2357_1.peg | -
phosphoribosyl-ATP pyrophosphatase | H2O + 1-(5-Phosphoribosyl)-ATP => H+ + Diphosphate + 1-(5-Phosphoribosyl)-AMP | cytosol | 3.6.1.31 | 868140.3.2364_5_4.peg | -
phosphoribosyl-AMP cyclohydrolase | H2O + 1-(5-Phosphoribosyl)-AMP => 1-(5-Phosphoribosyl)-5-[(5-phosphoribosylamino)methylideneamino]imidazole-4-carboxamide | cytosol | 3.5.4.19 | 868140.3.2364_5_4.peg | -
1-(5-phosphoribosyl)-5-[(5-phosphoribosylamino)methylideneamino)imidazole-4-carboxamide isomerase | 1-(5-Phosphoribosyl)-5-[(5-phosphoribosylamino)methylideneamino]imidazole-4-carboxamide <=> 5-[(5-phospho-1-deoxyribulos-1-ylamino)methylideneamino]-1-(5-phosphoribosyl)imidazole-4-carboxamide | cytosol | 5.3.1.16 | 868140.3.2362_6.peg | -
Imidazole-glycerol-3-phosphate synthase | L-glutamine + 5-[(5-phospho-1-deoxyribulos-1-ylamino)methylideneamino]-1-(5-phosphoribosyl)imidazole-4-carboxamide => 5-Amino-1-(5-Phospho-D-ribosyl)imidazole-4-carboxamide + D-erythro-1-(Imidazol-4-yl)glycerol 3-phosphate + L-glutamate + H+ | cytosol | 2.4.2.- | 868140.3.2361_7.peg | -
imidazoleglycerol-phosphate dehydratase | D-erythro-1-(Imidazol-4-yl)glycerol 3-phosphate => H2O + 3-(Imidazol-4-yl)-2-oxopropyl phosphate | cytosol | 4.2.1.19 | 868140.3.2360_11_8.peg | -
Histidinol-phosphate aminotransferase (EC 2.6.1.9) | 2-Oxoglutarate + L-Histidinol phosphate <=> L-glutamate + 3-(Imidazol-4-yl)-2-oxopropyl phosphate | cytosol | 2.6.1.9 | 868140.3.2359_9.peg | -
formimidoylglutamase | N-Formimidoyl-L-glutamate + H2O + H+ => Formamide + L-glutamate | cytosol | 3.5.3.8 | BF07_RS03080 | -
histidinol-phosphatase | H2O + L-Histidinol phosphate => L-Histidinol + phosphate | cytosol | 3.1.3.15 | 868140.3.2360_11_8.peg | -
histidinol dehydrogenase | H2O + L-Histidinol + 2 NAD+ => 3 H+ + L-histidine + 2 NADH | cytosol | 1.1.1.23 | 868140.3.2358_15.peg | -
Histidine Decarboxylase | H+ + L-histidine => CO2 + Histamine | cytosol | 4.1.1.22, 4.1.1.28 | WP_001005586.1 or BF07_RS03355 | -
L-histidinol:NAD+ oxidoreductase | L-Histidinol + NAD+ <=> H+ + L-Histidinal + NADH | cytosol | - | (WP_001339747.1 or BF07_RS13575) or (BF07_RS13575 or WP_001339747.1) | -
L-histidinal:NAD+ oxidoreductase | H2O + L-Histidinal + NAD+ => 2 H+ + L-histidine + NADH | cytosol | - | (WP_001339747.1 or BF07_RS13575) or (WP_001339747.1 or BF07_RS13575) | -
Imidazole Acetaldeyde Dehydrogenase | H2O + imidazole-4-acetaldehyde + NAD+ => 2 H+ + imidazol-4-ylacetate + NADH | cytosol | 1.2.1.3 | WP_000153502.1 or WP_000115968.1 or WP_001339902.1 or WP_001075697.1 or WP_001065564.1 | -
iad[c] amidohydrolase | H2O + Indole-3-acetamide => indole-3-acetate + Ammonium | cytosol | 3.5.1.4 | BF07_RS23115 | -
N-Formyl-L-aspartate amidohydrolase | H2O + N-Formyl-L-aspartate <=> L-aspartate + Formate | cytosol | - | BF07_RS14915 | -

Genes: 868140.3.2357_1.peg, BF07_RS03080, WP_001005586.1, BF07_RS03355, 868140.3.2358_15.peg, WP_001339747.1, BF07_RS13575, 868140.3.2360_11_8.peg, 868140.3.2359_9.peg, 868140.3.2361_7.peg, WP_000153502.1, WP_000115968.1, WP_001339902.1, WP_001075697.1, WP_001065564.1, BF07_RS23115, BF07_RS14915, 868140.3.2364_5_4.peg, 868140.3.2362_6.peg

Subsystem: Histidine metabolism